AGORA2 Klebsiella sp 4 1 44FAA: Urea cycle
Organism: Klebsiella sp 4 1 44FAA
7 reactions and 7 genes.
Reactions are grouped by the subsystem they have in other AGORA2 strains.

- Acetyl-CoA + L-glutamate -> N-acetyl-L-glutamate(2-) + CoA + H+ in the cytoplasm. N-acetylglutamate synthase (EC 2.3.1.1), encoded by HMPREF1024_RS14010. MetaNetX MNXR30582.
- N(2)-acetyl-L-ornithine + H2O <-> Acetate + Ornithine in the cytoplasm. Acetylornithine deacetylase, reversible (EC 3.5.1.14, 3.5.1.16), encoded by HMPREF1024_RS20515 or HMPREF1024_RS02670. MetaNetX MNXR30607.
- Carbamoyl phosphate + Ornithine <-> L-citrulline + H+ + phosphate in the cytoplasm. ornithine carbamoyltransferase (EC 2.1.3.3), encoded by HMPREF1024_RS06545. MetaNetX MNXR51003.
- H+ + Ornithine -> CO2 + Putrescine in the cytoplasm. Ornithine Decarboxylase (EC 4.1.1.17), encoded by HMPREF1024_RS13160. Rhea 22967; KEGG R00670; MetaNetX MNXR102209.
- S-Adenosylmethioninamine + Putrescine -> 5-Methylthioadenosine + H+ + Spermidine in the cytoplasm. Spermidine Synthase (EC 2.5.1.16), encoded by HMPREF1024_RS07110. KEGG R01920; MetaNetX MNXR95860.
- 2-acetamido-5-oxopentanoate + NADP+ + phosphate <-> N-acetyl-L-gamma-glutamyl phosphate(3-) + H+ + NADPH in the cytoplasm. N-acetyl-g-glutamyl-phosphate reductase (EC 1.2.1.38), encoded by HMPREF1024_RS02665. MetaNetX MNXR571.
- L-Glutamate 5-semialdehyde -> 1-Pyrroline-5-carboxylate + H2O + H+ in the cytoplasm. L-Glutamate 5-Semialdehyde Dehydratase (Spontaneous), no gene assigned. Rhea 28237; KEGG R03314; MetaNetX MNXR99897.